# Cardiolipin Biosynthesis CL(20:4(5Z,8Z,11Z,14Z)/18:1(9Z)/18:2(9Z,12Z)/14:0) (SMP0321304)

Organism: Mus musculus
Category: Metabolite Pathway / Metabolic

## Description
Cardiolipin (CL) is an important component of the inner mitochondrial membrane where it constitutes about 20% of the total lipid composition. It is essential for the optimal function of numerous enzymes that are involved in mitochondrial energy metabolism (Wikipedia). Cardiolipin biosynthesis occurs mainly in the mitochondria, but there also exists an alternative synthesis route for CDP-diacylglycerol that takes place in the endoplasmic reticulum. This second route may supplement this pathway. All membrane-localized enzymes are coloured dark green in the image. First, dihydroxyacetone phosphate (or glycerone phosphate) from glycolysis is used by the cytosolic enzyme glycerol-3-phosphate dehydrogenase [NAD(+)] to synthesize sn-glycerol 3-phosphate. Second, the mitochondrial outer membrane enzyme glycerol-3-phosphate acyltransferase esterifies an acyl-group to the sn-1 position of sn-glycerol 3-phosphate to form 1-acyl-sn-glycerol 3-phosphate (lysophosphatidic acid or LPA). Third, the enzyme 1-acyl-sn-glycerol-3-phosphate acyltransferase converts LPA into phosphatidic acid (PA or 1,2-diacyl-sn-glycerol 3-phosphate) by esterifying an acyl-group to the sn-2 position of the glycerol backbone. PA is then transferred to the inner mitochondrial membrane to continue cardiolipin synthesis. Fourth, magnesium-dependent phosphatidate cytidylyltransferase catalyzes the conversion of PA into CDP-diacylglycerol. Fifth, CDP-diacylglycerol--glycerol-3-phosphate 3-phosphatidyltransferase synthesizes phosphatidylglycerophosphate (PGP). Sixth, phosphatidylglycerophosphatase and protein-tyrosine phosphatase dephosphorylates PGP to form phosphatidylglycerol (PG). Last, cardiolipin synthase catalyzes the synthesis of cardiolipin by transferring a phosphatidyl group from a second CDP-diacylglycerol to PG. It requires a divalent metal cation cofactor.

## References
PMID 3027100, PMID 3755721, PMID 3015943, PMID 1721057, PMID 16682971, PMID 16141072